A KEGG organism pathway
Organism: Vibrio sp. VB16 (Prokaryotes > Bacteria > other Gammaproteobacteria > Vibrio)
Projected from a reference pathway through KEGG orthologs, so not all of it need apply to this organism.
Only part of this genome's gene assignments is listed here.

[Genes]
- rplJ (IUZ65_015815): large subunit ribosomal protein L10 [K02864]
- rplK (IUZ65_015825): large subunit ribosomal protein L11 [K02867]
- rplN (IUZ65_001440): large subunit ribosomal protein L14 [K02874]
- rplO (IUZ65_001485): large subunit ribosomal protein L15 [K02876]
- rplP (IUZ65_001425): large subunit ribosomal protein L16 [K02878]
- rplR (IUZ65_001470): large subunit ribosomal protein L18 [K02881]
- rplT (IUZ65_007760): large subunit ribosomal protein L20 [K02887]
- rplU (IUZ65_001730): large subunit ribosomal protein L21 [K02888]
- rplW (IUZ65_001400): large subunit ribosomal protein L23 [K02892]
- rplX (IUZ65_001445): large subunit ribosomal protein L24 [K02895]
- rplY (IUZ65_007485): large subunit ribosomal protein L25 [K02897]
- rpmB (IUZ65_000810): large subunit ribosomal protein L28 [K02902]
- rpmC (IUZ65_001430): large subunit ribosomal protein L29 [K02904]
- rplC (IUZ65_001390): large subunit ribosomal protein L3 [K02906]
- rpmD (IUZ65_001480): large subunit ribosomal protein L30 [K02907]
- rpmE (IUZ65_015430): large subunit ribosomal protein L31 [K02909]
- rpmG (IUZ65_000815): large subunit ribosomal protein L33 [K02913]
- rpmJ (IUZ65_001495): large subunit ribosomal protein L36 [K02919]
- rplI (IUZ65_015180): large subunit ribosomal protein L9 [K02939]
- rpsA (IUZ65_005455): small subunit ribosomal protein S1 [K02945]
- rpsL (IUZ65_015235): small subunit ribosomal protein S12 [K02950]
- rpsN (IUZ65_001455): small subunit ribosomal protein S14 [K02954]
- rpsR (IUZ65_015185): small subunit ribosomal protein S18 [K02963]
- rpsS (IUZ65_001410): small subunit ribosomal protein S19 [K02965]
- rpsB (IUZ65_003820): small subunit ribosomal protein S2 [K02967]
- rpsU (IUZ65_014285): small subunit ribosomal protein S21 [K02970]
- rpsD (IUZ65_001510): small subunit ribosomal protein S4 [K02986]
- rpsF (IUZ65_015190): small subunit ribosomal protein S6 [K02990]
- rpsG (IUZ65_015230): small subunit ribosomal protein S7 [K02992]
- rpsH (IUZ65_001460): small subunit ribosomal protein S8 [K02994]
- rpsI (IUZ65_014140): small subunit ribosomal protein S9 [K02996]

The pathway described above: Ribosome - Vibrio sp. VB16
KEGG pathway viv03010
Class: Genetic Information Processing > Translation
